A KEGG organism pathway
Organism: Geobacter sp. 60473 (Prokaryotes > Bacteria > Thermodesulfobacteriota > Geobacter)
Projected from a reference pathway through KEGG orthologs, so not all of it need apply to this organism.
Only part of this genome's gene assignments is listed here.

## Reactions
- Sulfate => Adenylyl sulfate. ATP + Sulfate <=> Diphosphate + Adenylyl sulfate (R00529, EC 2.7.7.4). Catalysed by sulfate adenylyltransferase subunit 2: GEO60473_11580.
- Hydrogen sulfide => L-Cysteine. O-Acetyl-L-serine + Hydrogen sulfide <=> L-Cysteine + Acetate (R00897, EC 2.5.1.47). Catalysed by cysteine synthase: cysK (GEO60473_34280).

This pathway is Sulfur cycle - Geobacter sp. 60473.
KEGG pathway gec01320
Class: Pathway map

Sulfur is one of the six most common chemical elements CHNOPS that constitute living organisms. This map shows a biogeochemical cycle of sulfur compounds and how different microorganisms are responsible for chemical transformations under different environments including atmospheric, hydrospheric and lithospheric environments. Details of chemical reactions and responsible enzymes are shown in map00920 for Sulfur metabolism. Here chemical transformations are represented by KEGG modules, including sulfur reduction from elemental sulfur to hydrogen sulfide by sulfur-reducing bacteria and archaea, sulfide oxidation from hydrogen sulfide to elemental sulfur by sulfur-oxidizing phototrophs, sulfur oxidataion from thiosulfate to sulfate by sulfur-oxidizing chemotrophs, dissimilatory sulfate reduction by sulfate-reducing bacteria and archaea, and assimilatory sulfate reduction by both prokaryotes and eukaryotes excluding animals.

## Modules complete in this genome
- Cysteine biosynthesis, serine => cysteine (M00021)
